One subsystem of bin44.mdl (vicru93/Community-scale-metabolic-modelling-in-AD), a genome-scale metabolic model of an organism or community that the file does not name: 5 reactions and 2 genes.
The model file names no subsystems; reactions are grouped by the subsystem or pathway that their identifiers have in BiGG, VMH, KEGG or MetaCyc, so a group may be only a fragment of its pathway.

1. (R)-Lactate:NAD+ oxidoreductase, EC 1.1.1.28
   NAD + D-Lactate -> NADH + Pyruvate + H+  (cytosol)

2. Acetyl-CoA:formate C-acetyltransferase, EC 2.3.1.54
   CoA + Pyruvate -> Acetyl-CoA + Formate  (cytosol)
   Genes: bin44.fa_assembly.RAST.CDS.551 and bin44.fa_assembly.RAST.CDS.551_mRNA

3. acetyl-CoA:glyoxylate C-acetyltransferase (thioester-hydrolysing, carboxymethyl-forming), EC 2.3.3.9, 4.1.3.2
   H2O + Acetyl-CoA + Glyoxalate -> CoA + H+ + L-Malate  (cytosol)

4. (S)-Malate:(acceptor) oxidoreductase, EC 1.1.5.4
   L-Malate + FAD + H+ -> FADH2 + Oxaloacetate  (cytosol)

5. diphosphate:oxaloacetate carboxy-lyase (transphosphorylating;phosphoenolpyruvate-forming), EC 4.1.1.38
   PPi + Oxaloacetate -> Phosphate + CO2 + Phosphoenolpyruvate  (cytosol)

Genes: bin44.fa_assembly.RAST.CDS.551, bin44.fa_assembly.RAST.CDS.551_mRNA

Subsystem: Pyruvate metabolism